AGORA2 Salmonella enterica subsp enterica serovar Agona str 66 F 99: Biotin metabolism
Organism: Salmonella enterica subsp enterica serovar Agona str 66 F 99
19 reactions and 13 genes.

1. 8-amino-7-oxononanoate synthase (AOXSr), EC 2.3.1.47
   L-alanine + H+ + Pimeloyl-CoA ⇌ 8-Amino-7-oxononanoate + CO2 + CoA  (cytosol)
   MetaNetX MNXR733

2. adenosylmethionine-8-amino-7-oxononanoate transaminase (AMAOTr), EC 2.6.1.62
   8-Amino-7-oxononanoate + S-Adenosyl-L-methionine ⇌ S-Adenosyl-4-methylthio-2-oxobutanoate + 7,8-Diaminononanoate  (cytosol)
   Genes: 1265634.3.3957.peg
   MetaNetX MNXR700

3. dethiobiotin synthase (DBTS), EC 6.3.3.3
   ATP + CO2 + 7,8-Diaminononanoate → ADP + Dethiobiotin + 3 H+ + phosphate  (cytosol)
   Genes: 1265634.3.3953.peg or 1265634.3.608.peg
   MetaNetX MNXR1455

4. Biotin synthase (BTS4), EC 2.8.1.6
   S-Adenosyl-L-methionine + Dethiobiotin + Sulfur → Biotin + 5-Deoxyadenosine + H+ + L-methionine  (cytosol)
   Genes: 1265634.3.3956.peg
   MetaNetX MNXR81823

5. Biotin-amide amidohydrolase (BAAH)
   Biotin amide + H2O ⇌ Biotin + Ammonium  (cytosol)
   Genes: SA66_RS14130 or WP_000789870.1

6. Biotin sulfoxide reductase (BSORx), EC 1.-.-.-
   d-biotin d-sulfoxide + H+ + NADH → Biotin + H2O + NAD+  (cytosol)
   Genes: WP_000148467.1 or SA66_RS17445
   MetaNetX MNXR26767

7. Biotin sulfoxide reductase (BSORy), EC 1.-.-.-
   d-biotin d-sulfoxide + H+ + NADPH → Biotin + H2O + NADP+  (cytosol)
   Genes: SA66_RS17445 or WP_000148467.1
   MetaNetX MNXR26768

8. biotin-carboxyl-carrier-protein:carbon-dioxide ligase (ADP-forming) (BTNCLi)
   Holocarboxylase (biotin covalent bound to Lys residue of apoC) + ATP + Bicarbonate → ADP + Carboxybiotin-carboxyl-carrier protein + H+ + phosphate  (cytosol)
   Genes: (unknown gene and SA66_RS06350 and SA66_RS12205 and SA66_RS06355) or WP_000815602.1

9. Biotinidase (Biotin) (BTND1), EC 3.5.1.12
   Biocytin + H2O → Biotin + L-lysine  (cytosol)
   Genes: SA66_RS14130 or WP_000789870.1
   MetaNetX MNXR96331

10. Malonyl-CoA methyltransferase BioC (MALCOAMT), EC 2.1.1.197
   S-Adenosyl-L-methionine + Malonyl-CoA → S-Adenosyl-L-homocysteine + Malonyl-CoA methyl ester  (cytosol)

11. Malonyl-CoA condensation catalyzed by FabH (MALCOACD)
   H+ + Malonyl-[acyl-carrier protein] + Malonyl-CoA methyl ester → 3-ketoglutaryl-ACP methyl ester + CO2 + CoA  (cytosol)

12. 3-ketoacyl-ACP-reductase (FabG) (3OAACPR1)
   3-ketoglutaryl-ACP methyl ester + H+ + NADPH → 3-hydroxyglutaryl-ACP methyl ester + NADP+  (cytosol)

13. 3-hydroxyacyl-ACP-dehydratase (FabZ) (3HACPR1)
   3-hydroxyglutaryl-ACP methyl ester → Enoylglutaryl-ACP methyl ester + H2O  (cytosol)

14. Enoyl-ACP-reductase (FabI) (EACPR1)
   Enoylglutaryl-ACP methyl ester + H+ + NADPH → Glutaryl-ACP methyl ester + NADP+  (cytosol)

15. Glutaryl-ACP condensation catalyzed by FabB or FabF (GACPCD)
   Glutaryl-ACP methyl ester + H+ + Malonyl-[acyl-carrier protein] → 3-ketopimeloyl-ACP methyl ester + acyl carrier protein + CO2  (cytosol)

16. 3-ketoacyl-ACP-reductase (FabG) (3OAACPR2)
   3-ketopimeloyl-ACP methyl ester + H+ + NADPH → 3-hydroxypimeloyl-ACP methyl ester + NADP+  (cytosol)

17. 3-hydroxyacyl-ACP-dehydratase (FabZ) (3HACPR2)
   3-hydroxypimeloyl-ACP methyl ester → Enoylpimeloyl-ACP methyl ester + H2O  (cytosol)

18. Enoyl-ACP-reductase (FabI) (EACPR2)
   Enoylpimeloyl-ACP methyl ester + H+ + NADPH → NADP+ + Pimeloyl-ACP methyl ester  (cytosol)

19. Cleavage of ester from pimeloyl-ACP methyl ester (BioH) (PMACPME), EC 3.1.1.85
   H2O + Pimeloyl-ACP methyl ester → H+ + methanol + Pimeloyl-ACP  (cytosol)
   Genes: 1265634.3.4081_4.peg